Biosynthesis of nucleotide sugars - Synechococcus sp. NB0720_010
KEGG pathway syno01250
Organism: Synechococcus sp. NB0720_010 (Prokaryotes > Bacteria > Cyanobacteriota > Synechococcus)
Projected from a reference pathway through KEGG orthologs, so not all of it need apply to this organism.
Only part of this genome's gene assignments is listed here.
Class: Pathway map

UDP-MurNAc biosynthesis, Fru-6P => UDP-MurNAc (module M00995, complete in this genome):
1) D-Fructose 6-phosphate => D-Glucosamine 6-phosphate. L-Glutamine + D-Fructose 6-phosphate <=> L-Glutamate + D-Glucosamine 6-phosphate (R00768, EC 2.6.1.16). Catalysed by glutamine---fructose-6-phosphate transaminase (isomerizing): glmS (LY254_08160).
2) D-Glucosamine 6-phosphate => alpha-D-Glucosamine 1-phosphate. alpha-D-Glucosamine 1-phosphate <=> D-Glucosamine 6-phosphate (R02060, EC 5.4.2.10). Catalysed by phosphoglucosamine mutase: glmM (LY254_06915).
3) alpha-D-Glucosamine 1-phosphate => N-Acetyl-alpha-D-glucosamine 1-phosphate. Acetyl-CoA + alpha-D-Glucosamine 1-phosphate <=> CoA + N-Acetyl-alpha-D-glucosamine 1-phosphate (R05332, EC 2.3.1.157). Catalysed by bifunctional UDP-N-acetylglucosamine pyrophosphorylase / glucosamine-1-phosphate N-acetyltransferase: glmU (LY254_00865).
4) N-Acetyl-alpha-D-glucosamine 1-phosphate => UDP-N-acetyl-alpha-D-glucosamine. UTP + N-Acetyl-alpha-D-glucosamine 1-phosphate <=> Diphosphate + UDP-N-acetyl-alpha-D-glucosamine (R00416, EC 2.7.7.23). Catalysed by bifunctional UDP-N-acetylglucosamine pyrophosphorylase / glucosamine-1-phosphate N-acetyltransferase: glmU.
5) UDP-N-acetyl-alpha-D-glucosamine => UDP-N-acetyl-3-(1-carboxyvinyl)-D-glucosamine. Phosphoenolpyruvate + UDP-N-acetyl-alpha-D-glucosamine <=> UDP-N-acetyl-3-(1-carboxyvinyl)-D-glucosamine + Orthophosphate (R00660, EC 2.5.1.7). Catalysed by UDP-N-acetylglucosamine 1-carboxyvinyltransferase: murA (LY254_04995).
6) UDP-N-acetyl-3-(1-carboxyvinyl)-D-glucosamine => UDP-N-acetylmuramate. UDP-N-acetylmuramate + NAD+ <=> UDP-N-acetyl-3-(1-carboxyvinyl)-D-glucosamine + NADH + H+ (R03191, EC 1.3.1.98). Catalysed by UDP-N-acetylmuramate dehydrogenase: murB (LY254_08315). Alternatively: UDP-N-acetylmuramate + NADP+ <=> UDP-N-acetyl-3-(1-carboxyvinyl)-D-glucosamine + NADPH + H+ (R03192, EC 1.3.1.98). Catalysed by UDP-N-acetylmuramate dehydrogenase: murB.

dTDP-L-Rha biosynthesis, Glc-1P => dTDP-L-Rha (module M00793, complete in this genome):
1) D-Glucose 1-phosphate => dTDP-glucose. dTTP + D-Glucose 1-phosphate <=> Diphosphate + dTDP-glucose (R02328, EC 2.7.7.24). Catalysed by glucose-1-phosphate thymidylyltransferase: rfbA (LY254_07920).
2) dTDP-glucose => dTDP-4-oxo-6-deoxy-D-glucose. dTDP-glucose <=> dTDP-4-oxo-6-deoxy-D-glucose + H2O (R06513, EC 4.2.1.46). Catalysed by dTDP-glucose 4,6-dehydratase: rfbB (LY254_07935).
3) dTDP-4-oxo-6-deoxy-D-glucose <=> dTDP-4-dehydro-beta-L-rhamnose (R06514, EC 5.1.3.13). Catalysed by dTDP-4-dehydrorhamnose 3,5-epimerase: rfbC (LY254_07410), rfbC (LY254_07925).
4) dTDP-4-dehydro-beta-L-rhamnose => dTDP-L-rhamnose. dTDP-L-rhamnose + NADP+ <=> dTDP-4-dehydro-beta-L-rhamnose + NADPH + H+ (R02777, EC 1.1.1.133). Catalysed by dTDP-4-dehydrorhamnose reductase: rfbD (LY254_07930).

UDP-Glc biosynthesis, Glc => UDP-Glc (module M00549, complete in this genome):
1) alpha-D-Glucose => alpha-D-Glucose 6-phosphate. ATP + alpha-D-Glucose <=> ADP + alpha-D-Glucose 6-phosphate (R01786, EC 2.7.1.2). Catalysed by glucokinase: glk (LY254_00745); glucokinase: LY254_00690.
2) alpha-D-Glucose 6-phosphate => D-Glucose 1-phosphate. D-Glucose 1-phosphate <=> alpha-D-Glucose 6-phosphate (R00959, EC 5.4.2.2). Catalysed by phosphoglucomutase: LY254_05765.
3) D-Glucose 1-phosphate => UDP-glucose. Reaction R00289.

CDP-Abe biosynthesis, Glc-1P => CDP-Abe (module M01030, partly present):
1) D-Glucose 1-phosphate => CDP-glucose. CTP + D-Glucose 1-phosphate <=> Diphosphate + CDP-glucose (R00956, EC 2.7.7.33). Catalysed by glucose-1-phosphate cytidylyltransferase: rfbF (LY254_07420).
2) CDP-glucose => CDP-4-dehydro-6-deoxy-D-glucose. CDP-glucose <=> CDP-4-dehydro-6-deoxy-D-glucose + H2O (R02426, EC 4.2.1.45). Catalysed by CDP-glucose 4,6-dehydratase: rfbG (LY254_07415).
3) CDP-4-dehydro-6-deoxy-D-glucose => CDP-4-dehydro-3,6-dideoxy-D-glucose. Reaction R03391 or R03392.
4) CDP-4-dehydro-3,6-dideoxy-D-glucose => CDP-abequose. Reaction R08711.

Further reactions:
GDP-mannose => GDP-4-dehydro-6-deoxy-D-mannose. GDP-mannose <=> GDP-4-dehydro-6-deoxy-D-mannose + H2O (R00888, EC 4.2.1.47). Catalysed by GDPmannose 4,6-dehydratase: gmd (LY254_07480).
UDP-glucuronate => UDP-D-xylose. UDP-glucuronate <=> UDP-D-xylose + CO2 (R01384, EC 4.1.1.35). Catalysed by UDP-glucuronate decarboxylase: LY254_07470.
UDP-N-acetyl-alpha-D-glucosamine <=> UDP-N-acetyl-D-mannosamine (R00420, EC 5.1.3.14). Catalysed by UDP-N-acetylglucosamine 2-epimerase (non-hydrolysing): wecB (LY254_04570).
UDP-glucose <=> UDP-alpha-D-galactose (R00291, EC 5.1.3.2). Catalysed by UDP-glucose 4-epimerase: galE (LY254_07655).
alpha-D-Glucose 6-phosphate <=> D-Fructose 6-phosphate (R13199, EC 5.3.1.9). Catalysed by glucose-6-phosphate isomerase: LY254_01845.
D-Fructose => D-Fructose 6-phosphate. ATP + D-Fructose <=> ADP + D-Fructose 6-phosphate (R00760, EC 2.7.1.4). Catalysed by fructokinase: LY254_08015.

Modules complete in this genome:
UDP-Glc biosynthesis, Glc => UDP-Glc (M00549)
dTDP-L-Rha biosynthesis, Glc-1P => dTDP-L-Rha (M00793)
UDP-GlcNAc biosynthesis, prokaryotes, Fru-6P => UDP-GlcNAc (M00909)
UDP-MurNAc biosynthesis, Fru-6P => UDP-MurNAc (M00995)
